Galactose metabolism in Leptospirillum ferriphilum (strain ML-04)
Subsystem of Path2Models BMID000000142241, a genome-scale metabolic model of Leptospirillum ferriphilum (strain ML-04). It holds 7 reactions and 8 genes.
The model assigns no subsystems; reactions are grouped by the KEGG pathway of their KEGG reaction, so a group may be only a fragment of its pathway. Arrows are two-way because the pipeline did not curate directions.

1. alpha-D-Glucose 1-phosphate 1,6-phosphomutase, EC 5.4.2.10, 5.4.2.2, 5.4.2.5, 5.4.2.6, 5.4.2.8
   alpha-D-glucose 6-phosphate(2-) ⇌ alpha-D-glucose 1-phosphate(2-)  (intracellular)
   Genes: LFML04_1021 or LFML04_1327

2. UTP:alpha-D-glucose-1-phosphate uridylyltransferase, EC 2.7.7.9
   H(+) + diphosphate(3-) + UDP-D-glucose(2-) ⇌ H(+) + UTP (3-) + alpha-D-glucose 1-phosphate(2-)  (intracellular)
   Genes: LFML04_0141 or LFML04_0776

3. UDP-glucose:alpha-D-galactose-1-phosphate uridylyltransferase, EC 2.7.7.12
   alpha-D-galactose 1-phosphate(2-) + UDP-D-glucose(2-) ⇌ alpha-D-glucose 1-phosphate(2-) + UDP-alpha-D-galactose  (intracellular)
   Genes: LFML04_2391

4. UDP-glucose 4-epimerase, EC 5.1.3.2
   UDP-D-glucose(2-) ⇌ UDP-alpha-D-galactose  (intracellular)
   Genes: LFML04_0810 or LFML04_0896

5. UTP:alpha-D-galactose-1-phosphate uridylyltransferase, EC 2.7.7.10
   H(+) + diphosphate(3-) + UDP-alpha-D-galactose ⇌ H(+) + UTP (3-) + alpha-D-galactose 1-phosphate(2-)  (intracellular)
   Genes: LFML04_2391

6. ATP:alpha-D-glucose 6-phosphotransferase, EC 2.7.1.1, 2.7.1.2
   H(+) + alpha-D-glucose 6-phosphate(2-) + ADP ⇌ ATP + alpha-D-glucose  (intracellular)
   Genes: LFML04_1634

7. alpha-D-Glucose 6-phosphate phosphohydrolase, EC 3.1.3.9
   H2O + alpha-D-glucose 6-phosphate(2-) ⇌ phosphate + alpha-D-glucose  (intracellular)
   Genes: LFML04_1634